A KEGG organism pathway
Organism: Streptomyces stoeckheimensis (Prokaryotes > Bacteria > Actinomycetota > Streptomyces)
Derived from the reference map by orthology, which does not show that the pathway is active here.
Only part of this genome's gene assignments is listed here.

[Reaction sequence 1 (genes listed for only part of it)]
1) Pyruvate => (S)-2-Acetolactate. (S)-2-Acetolactate + CO2 <=> 2 Pyruvate (R00226, EC 2.2.1.6). Catalysed by acetolactate synthase I/III small subunit: ilvN (ACE1OC_12580).
2) (S)-2-Acetolactate <=> 3-Hydroxy-3-methyl-2-oxobutanoic acid (R05071, EC 1.1.1.86). Catalysed by ketol-acid reductoisomerase: ilvC (ACE1OC_12575).
3) 3-Hydroxy-3-methyl-2-oxobutanoic acid => (R)-2,3-Dihydroxy-3-methylbutanoate. (R)-2,3-Dihydroxy-3-methylbutanoate + NADP+ <=> 3-Hydroxy-3-methyl-2-oxobutanoic acid + NADPH + H+ (R04440, EC 1.1.1.86). Catalysed by ketol-acid reductoisomerase: ilvC.
  Alternative to steps 2-3: (S)-2-Acetolactate => (R)-2,3-Dihydroxy-3-methylbutanoate. (R)-2,3-Dihydroxy-3-methylbutanoate + NADP+ <=> (S)-2-Acetolactate + NADPH + H+ (R04439, EC 1.1.1.86). Catalysed by ketol-acid reductoisomerase: ilvC.
4) (R)-2,3-Dihydroxy-3-methylbutanoate => 3-Methyl-2-oxobutanoic acid. (R)-2,3-Dihydroxy-3-methylbutanoate <=> 3-Methyl-2-oxobutanoic acid + H2O (R04441, EC 4.2.1.9). Catalysed by dihydroxy-acid dehydratase: ilvD (ACE1OC_17990).
5) 3-Methyl-2-oxobutanoic acid <=> L-Valine. Reaction R01214.
6) New starting compound: 2-Oxobutanoate => (S)-2-Aceto-2-hydroxybutanoate. Pyruvate + 2-Oxobutanoate <=> (S)-2-Aceto-2-hydroxybutanoate + CO2 (R08648, EC 2.2.1.6). Catalysed by acetolactate synthase I/III small subunit: ilvN.
7) (S)-2-Aceto-2-hydroxybutanoate <=> (R)-3-Hydroxy-3-methyl-2-oxopentanoate (R05069, EC 1.1.1.86). Catalysed by ketol-acid reductoisomerase: ilvC.
8) (R)-3-Hydroxy-3-methyl-2-oxopentanoate => (R)-2,3-Dihydroxy-3-methylpentanoate. (R)-2,3-Dihydroxy-3-methylpentanoate + NADP+ <=> (R)-3-Hydroxy-3-methyl-2-oxopentanoate + NADPH + H+ (R05068, EC 1.1.1.86). Catalysed by ketol-acid reductoisomerase: ilvC.
9) (R)-2,3-Dihydroxy-3-methylpentanoate => (S)-3-Methyl-2-oxopentanoic acid. (R)-2,3-Dihydroxy-3-methylpentanoate <=> (S)-3-Methyl-2-oxopentanoic acid + H2O (R05070, EC 4.2.1.9). Catalysed by dihydroxy-acid dehydratase: ilvD.
10) (S)-3-Methyl-2-oxopentanoic acid <=> L-Isoleucine. Reaction R02199.

[Reaction sequence 2 (genes listed for only part of it)]
1) L-Aspartate => 4-Phospho-L-aspartate. Reaction R00480.
2) 4-Phospho-L-aspartate => L-Aspartate 4-semialdehyde. L-Aspartate 4-semialdehyde + Orthophosphate + NADP+ <=> 4-Phospho-L-aspartate + NADPH + H+ (R02291, EC 1.2.1.11). Catalysed by aspartate-semialdehyde dehydrogenase: ACE1OC_18935.
3) L-Aspartate 4-semialdehyde => (2S,4S)-4-Hydroxy-2,3,4,5-tetrahydrodipicolinate. L-Aspartate 4-semialdehyde + Pyruvate <=> (2S,4S)-4-Hydroxy-2,3,4,5-tetrahydrodipicolinate + H2O (R10147, EC 4.3.3.7). Catalysed by 4-hydroxy-tetrahydrodipicolinate synthase: dapA (ACE1OC_11620).
4) (2S,4S)-4-Hydroxy-2,3,4,5-tetrahydrodipicolinate => 2,3,4,5-Tetrahydrodipicolinate. 2,3,4,5-Tetrahydrodipicolinate + NAD+ + H2O <=> (2S,4S)-4-Hydroxy-2,3,4,5-tetrahydrodipicolinate + NADH + H+ (R04198, EC 1.17.1.8). Catalysed by 4-hydroxy-tetrahydrodipicolinate reductase: dapB (ACE1OC_11640). Alternatively: 2,3,4,5-Tetrahydrodipicolinate + NADP+ + H2O <=> (2S,4S)-4-Hydroxy-2,3,4,5-tetrahydrodipicolinate + NADPH + H+ (R04199, EC 1.17.1.8). Catalysed by 4-hydroxy-tetrahydrodipicolinate reductase: dapB.
5) 2,3,4,5-Tetrahydrodipicolinate => N-Succinyl-2-L-amino-6-oxoheptanedioate. Succinyl-CoA + 2,3,4,5-Tetrahydrodipicolinate + H2O <=> CoA + N-Succinyl-2-L-amino-6-oxoheptanedioate (R04365, EC 2.3.1.117). Catalysed by 2,3,4,5-tetrahydropyridine-2,6-dicarboxylate N-succinyltransferase: dapD (ACE1OC_30760).
6) N-Succinyl-2-L-amino-6-oxoheptanedioate => N-Succinyl-LL-2,6-diaminoheptanedioate. Reaction R04475.
7) N-Succinyl-LL-2,6-diaminoheptanedioate => LL-2,6-Diaminoheptanedioate. N-Succinyl-LL-2,6-diaminoheptanedioate + H2O <=> Succinate + LL-2,6-Diaminoheptanedioate (R02734, EC 3.5.1.18). Catalysed by succinyl-diaminopimelate desuccinylase: dapE (ACE1OC_14510).
8) LL-2,6-Diaminoheptanedioate <=> meso-2,6-Diaminoheptanedioate (R02735, EC 5.1.1.7). Catalysed by diaminopimelate epimerase: dapF (ACE1OC_11355).
9) meso-2,6-Diaminoheptanedioate => L-Lysine. Reaction R00451.

[Reaction sequence 3 (genes listed for only part of it)]
1) Glycerone phosphate <=> D-Glyceraldehyde 3-phosphate. D-Glyceraldehyde 3-phosphate <=> Glycerone phosphate (R01015, EC 5.3.1.1). Catalysed by triosephosphate isomerase (TIM): tpiA (ACE1OC_30595).
2) D-Glyceraldehyde 3-phosphate <=> 3-Phospho-D-glyceroyl phosphate. Reaction R01061 or R01063.
3) 3-Phospho-D-glyceroyl phosphate <=> 3-Phospho-D-glycerate. ATP + 3-Phospho-D-glycerate <=> ADP + 3-Phospho-D-glyceroyl phosphate (R01512, EC 2.7.2.3). Catalysed by phosphoglycerate kinase: pgk (ACE1OC_30590).
4) 3-Phospho-D-glycerate <=> 2-Phospho-D-glycerate. 2-Phospho-D-glycerate <=> 3-Phospho-D-glycerate (R01518, EC 5.4.2.12). Catalysed by 2,3-bisphosphoglycerate-independent phosphoglycerate mutase: gpmI (ACE1OC_03770).
5) 2-Phospho-D-glycerate <=> Phosphoenolpyruvate. 2-Phospho-D-glycerate <=> Phosphoenolpyruvate + H2O (R00658, EC 4.2.1.11). Catalysed by enolase 1/2/3: eno (ACE1OC_24890), eno (ACE1OC_34585).
6) Phosphoenolpyruvate => Pyruvate. ATP + Pyruvate <=> ADP + Phosphoenolpyruvate (R00200, EC 2.7.1.40). Catalysed by pyruvate kinase: pyk (ACE1OC_13100), pyk (ACE1OC_30255).

[Reaction sequence 4 (genes listed for only part of it)]
1) D-Fructose 6-phosphate + D-Glyceraldehyde 3-phosphate <=> D-Erythrose 4-phosphate + D-Xylulose 5-phosphate (R01067, EC 2.2.1.1). Catalysed by transketolase: ACE1OC_07265.
2) D-Erythrose 4-phosphate + D-Fructose 6-phosphate <=> Sedoheptulose 7-phosphate + D-Glyceraldehyde 3-phosphate. Sedoheptulose 7-phosphate + D-Glyceraldehyde 3-phosphate <=> D-Erythrose 4-phosphate + D-Fructose 6-phosphate (R08575, EC 2.2.1.2). Catalysed by transaldolase: tal (ACE1OC_30630).
3) Sedoheptulose 7-phosphate + D-Glyceraldehyde 3-phosphate <=> D-Ribose 5-phosphate + D-Xylulose 5-phosphate (R01641, EC 2.2.1.1). Catalysed by transketolase: ACE1OC_07265.
4) D-Xylulose 5-phosphate <=> D-Ribulose 5-phosphate. D-Ribulose 5-phosphate <=> D-Xylulose 5-phosphate (R01529, EC 5.1.3.1). Catalysed by ribulose-phosphate 3-epimerase: rpe (ACE1OC_33040).
5) D-Ribulose 5-phosphate <=> D-Ribose 5-phosphate. Reaction R01056.

[Reaction sequence 5]
1) 3-Phospho-D-glycerate <=> 3-Phosphonooxypyruvate. 3-Phospho-D-glycerate + NAD+ <=> 3-Phosphonooxypyruvate + NADH + H+ (R01513, EC 1.1.1.95). Catalysed by D-3-phosphoglycerate dehydrogenase / 2-oxoglutarate reductase: serA (ACE1OC_12570).
2) 3-Phosphonooxypyruvate <=> O-Phospho-L-serine. O-Phospho-L-serine + 2-Oxoglutarate <=> 3-Phosphonooxypyruvate + L-Glutamate (R04173, EC 2.6.1.52). Catalysed by phosphoserine aminotransferase: serC (ACE1OC_23050).
3) O-Phospho-L-serine => L-Serine. O-Phospho-L-serine + H2O <=> L-Serine + Orthophosphate (R00582, EC 3.1.3.3). Catalysed by phosphoserine phosphatase: ACE1OC_20810.

[Reaction sequence 6 (genes listed for only part of it)]
1) L-Glutamate => L-Glutamyl 5-phosphate. ATP + L-Glutamate <=> ADP + L-Glutamyl 5-phosphate (R00239, EC 2.7.2.11). Catalysed by glutamate 5-kinase: proB (ACE1OC_27215).
2) L-Glutamyl 5-phosphate => L-Glutamate 5-semialdehyde. Reaction R03313.
3) L-Glutamate 5-semialdehyde => (S)-1-Pyrroline-5-carboxylate. L-Glutamate 5-semialdehyde <=> (S)-1-Pyrroline-5-carboxylate + H2O (R03314). Non-enzymatic.
4) (S)-1-Pyrroline-5-carboxylate => L-Proline. L-Proline + NADP+ <=> (S)-1-Pyrroline-5-carboxylate + NADPH + H+ (R01251, EC 1.5.1.2). Catalysed by pyrroline-5-carboxylate reductase: proC (ACE1OC_17960).

[Reaction sequence 7 (genes listed for only part of it)]
1) Phosphoenolpyruvate + D-Erythrose 4-phosphate => 2-Dehydro-3-deoxy-D-arabino-heptonate 7-phosphate. Phosphoenolpyruvate + D-Erythrose 4-phosphate + H2O <=> 2-Dehydro-3-deoxy-D-arabino-heptonate 7-phosphate + Orthophosphate (R01826, EC 2.5.1.54). Catalysed by 3-deoxy-7-phosphoheptulonate synthase: ACE1OC_41820.
2) 2-Dehydro-3-deoxy-D-arabino-heptonate 7-phosphate => 3-Dehydroquinate. 2-Dehydro-3-deoxy-D-arabino-heptonate 7-phosphate <=> 3-Dehydroquinate + Orthophosphate (R03083, EC 4.2.3.4). Catalysed by 3-dehydroquinate synthase: aroB (ACE1OC_32905), aroB (ACE1OC_41840).
3) 3-Dehydroquinate => 3-Dehydroshikimate. 3-Dehydroquinate <=> 3-Dehydroshikimate + H2O (R03084, EC 4.2.1.10). Catalysed by 3-dehydroquinate dehydratase I: aroD (ACE1OC_09540).
4) 3-Dehydroshikimate => Shikimate. Reaction R02413.
5) Shikimate => Shikimate 3-phosphate. Reaction R02412.
6) Shikimate 3-phosphate => 5-O-(1-Carboxyvinyl)-3-phosphoshikimate. Phosphoenolpyruvate + Shikimate 3-phosphate <=> Orthophosphate + 5-O-(1-Carboxyvinyl)-3-phosphoshikimate (R03460, EC 2.5.1.19). Catalysed by 3-phosphoshikimate 1-carboxyvinyltransferase: aroA (ACE1OC_03775), aroA (ACE1OC_14025), aroA (ACE1OC_41855).
7) 5-O-(1-Carboxyvinyl)-3-phosphoshikimate => Chorismate. 5-O-(1-Carboxyvinyl)-3-phosphoshikimate <=> Chorismate + Orthophosphate (R01714, EC 4.2.3.5). Catalysed by chorismate synthase: aroC (ACE1OC_32895), aroC (ACE1OC_41835).

[Reaction sequence 8]
1) Chorismate <=> Prephenate (R01715, EC 5.4.99.5). Catalysed by chorismate mutase: aroH (ACE1OC_41825).
2) Prephenate => Phenylpyruvate. Prephenate <=> Phenylpyruvate + H2O + CO2 (R01373, EC 4.2.1.51). Catalysed by prephenate dehydratase: pheA (ACE1OC_21025).
3) Phenylpyruvate => L-Phenylalanine. L-Phenylalanine + 2-Oxoglutarate <=> Phenylpyruvate + L-Glutamate (R00694, EC 2.6.1.1). Catalysed by aspartate aminotransferase: ACE1OC_03705, ACE1OC_16930.

[Further reactions]
  L-Homoserine => O-Phospho-L-homoserine. ATP + L-Homoserine <=> ADP + O-Phospho-L-homoserine (R01771, EC 2.7.1.39). Catalysed by homoserine kinase: thrB (ACE1OC_13440).
  L-Homocysteine => L-Methionine. 5-Methyltetrahydrofolate + L-Homocysteine <=> Tetrahydrofolate + L-Methionine (R00946, EC 2.1.1.13). Catalysed by 5-methyltetrahydrofolate--homocysteine methyltransferase: metH (ACE1OC_32045), metH (ACE1OC_34835), metH (ACE1OC_42460).
  L-Homocysteine => L-Methionine. 5-Methyltetrahydropteroyltri-L-glutamate + L-Homocysteine <=> Tetrahydropteroyltri-L-glutamate + L-Methionine (R04405, EC 2.1.1.14). Catalysed by 5-methyltetrahydropteroyltriglutamate--homocysteine methyltransferase: metE (ACE1OC_34555).
  N-Acetyl-L-glutamate => N-Acetyl-L-glutamate 5-phosphate. ATP + N-Acetyl-L-glutamate <=> ADP + N-Acetyl-L-glutamate 5-phosphate (R02649, EC 2.7.2.8). Catalysed by acetylglutamate kinase: argB (ACE1OC_10585), argB (ACE1OC_32420).
  N-Acetyl-L-glutamate 5-phosphate => N-Acetyl-L-glutamate 5-semialdehyde. N-Acetyl-L-glutamate 5-semialdehyde + Orthophosphate + NADP+ <=> N-Acetyl-L-glutamate 5-phosphate + NADPH + H+ (R03443, EC 1.2.1.38). Catalysed by N-acetyl-gamma-glutamyl-phosphate reductase: argC (ACE1OC_10595), argC (ACE1OC_32410).
  N-(L-Arginino)succinate => L-Arginine + Fumarate. N-(L-Arginino)succinate <=> Fumarate + L-Arginine (R01086, EC 4.3.2.1). Catalysed by argininosuccinate lyase: argH (ACE1OC_32460).
  L-Methionine => S-Adenosyl-L-methionine. Orthophosphate + Diphosphate + S-Adenosyl-L-methionine <=> ATP + L-Methionine + H2O (R00177, EC 2.5.1.6). Catalysed by S-adenosylmethionine synthetase: metK (ACE1OC_33005), metK (ACE1OC_34825), metK (ACE1OC_42450).
  Indoleglycerol phosphate => L-Tryptophan. L-Serine + Indoleglycerol phosphate <=> L-Tryptophan + D-Glyceraldehyde 3-phosphate + H2O (R02722, EC 4.2.1.20). Catalysed by tryptophan synthase alpha chain: trpA (ACE1OC_29835).
  (R)-2-Methylmalate => 2-Methylmaleate. (R)-2-Methylmalate <=> 2-Methylmaleate + H2O (R03896, EC 4.2.1.35). Catalysed by 3-isopropylmalate/(R)-2-methylmalate dehydratase large subunit: leuC (ACE1OC_12345), leuC (ACE1OC_19440); 3-isopropylmalate/(R)-2-methylmalate dehydratase small subunit: leuD (ACE1OC_12340), leuD (ACE1OC_19435).
  2-Methylmaleate => D-erythro-3-Methylmalate. 2-Methylmaleate + H2O <=> D-erythro-3-Methylmalate (R03898, EC 4.2.1.35). Catalysed by 3-isopropylmalate/(R)-2-methylmalate dehydratase large subunit: leuC; 3-isopropylmalate/(R)-2-methylmalate dehydratase small subunit: leuD.
  3-(4-Hydroxyphenyl)pyruvate => L-Tyrosine. L-Tyrosine + 2-Oxoglutarate <=> 3-(4-Hydroxyphenyl)pyruvate + L-Glutamate (R00734, EC 2.6.1.1). Catalysed by aspartate aminotransferase: ACE1OC_03705, ACE1OC_16930.
  Citrate <=> Isocitrate (R01324, EC 4.2.1.3). Catalysed by aconitate hydratase A / 2-methylisocitrate dehydratase: acnA (ACE1OC_10180).
  L-Arogenate => L-Phenylalanine. L-Arogenate <=> L-Phenylalanine + H2O + CO2 (R00691, EC 4.2.1.51). Catalysed by prephenate dehydratase: pheA.
  L-Serine + L-Homocysteine => L-Cystathionine. L-Serine + L-Homocysteine <=> L-Cystathionine + H2O (R01290, EC 4.2.1.22). Catalysed by cystathionine beta-synthase: ACE1OC_24970.
  5-Phospho-alpha-D-ribose 1-diphosphate => 1-(5-Phospho-D-ribosyl)-ATP. 1-(5-Phospho-D-ribosyl)-ATP + Diphosphate <=> ATP + 5-Phospho-alpha-D-ribose 1-diphosphate (R01071, EC 2.4.2.17). Catalysed by ATP phosphoribosyltransferase: hisG (ACE1OC_33415).
  Phosphoribosyl-AMP => 5-(5-Phospho-D-ribosylaminoformimino)-1-(5-phosphoribosyl)-imidazole-4-carboxamide. Phosphoribosyl-AMP + H2O <=> 5-(5-Phospho-D-ribosylaminoformimino)-1-(5-phosphoribosyl)-imidazole-4-carboxamide (R04037, EC 3.5.4.19). Catalysed by phosphoribosyl-AMP cyclohydrolase: hisI (ACE1OC_29795).
  N-(5'-Phospho-D-1'-ribulosylformimino)-5-amino-1-(5''-phospho-D-ribosyl)-4-imidazolecarboxamide => D-erythro-1-(Imidazol-4-yl)glycerol 3-phosphate. N-(5'-Phospho-D-1'-ribulosylformimino)-5-amino-1-(5''-phospho-D-ribosyl)-4-imidazolecarboxamide + L-Glutamine <=> D-erythro-1-(Imidazol-4-yl)glycerol 3-phosphate + 1-(5'-Phosphoribosyl)-5-amino-4-imidazolecarboxamide + L-Glutamate (R04558, EC 4.3.2.10). Catalysed by imidazole glycerol-phosphate synthase subunit HisF: hisF (ACE1OC_29780); imidazole glycerol-phosphate synthase subunit HisH: hisH (ACE1OC_29765).
  L-Histidinol phosphate => L-Histidinol. L-Histidinol phosphate + H2O <=> L-Histidinol + Orthophosphate (R03013, EC 3.1.3.15). Catalysed by histidinol-phosphatase: hisN (ACE1OC_14045).
  alpha-Isopropylmalate => (2R,3S)-3-Isopropylmalate. (2R,3S)-3-Isopropylmalate <=> alpha-Isopropylmalate (R10170, EC 4.2.1.33). Catalysed by 3-isopropylmalate/(R)-2-methylmalate dehydratase large subunit: leuC; 3-isopropylmalate/(R)-2-methylmalate dehydratase small subunit: leuD.
  L-Aspartate <=> Oxaloacetate. L-Aspartate + 2-Oxoglutarate <=> Oxaloacetate + L-Glutamate (R00355, EC 2.6.1.1). Catalysed by aspartate aminotransferase: ACE1OC_03705, ACE1OC_16930.
  L-Aspartate => L-Alanine. L-Aspartate <=> L-Alanine + CO2 (R00397, EC 4.1.1.12). Catalysed by aspartate 4-decarboxylase: ACE1OC_07635.
  L-Aspartate => L-Asparagine. ATP + L-Aspartate + L-Glutamine + H2O <=> AMP + Diphosphate + L-Asparagine + L-Glutamate (R00578, EC 6.3.5.4). Catalysed by asparagine synthase (glutamine-hydrolysing): ACE1OC_09070.
  L-Glutamate => L-Glutamine. ATP + L-Glutamate + Ammonia <=> ADP + Orthophosphate + L-Glutamine (R00253, EC 6.3.1.2). Catalysed by glutamine synthetase: ACE1OC_32250.
  L-Glutamine => L-Glutamate. 2 L-Glutamate + NADP+ <=> L-Glutamine + 2-Oxoglutarate + NADPH + H+ (R00114, EC 1.4.1.13). Catalysed by glutamate synthase (NADPH) large chain: gltB (ACE1OC_29895).
  Glycine <=> L-Serine. 5,10-Methylenetetrahydrofolate + Glycine + H2O <=> Tetrahydrofolate + L-Serine (R00945, EC 2.1.2.1). Catalysed by glycine hydroxymethyltransferase: glyA (ACE1OC_12820), glyA (ACE1OC_13400), glyA (ACE1OC_16165).
  2-Oxoglutarate <=> L-Glutamate. L-Alanine + 2-Oxoglutarate <=> Pyruvate + L-Glutamate (R00258, EC 2.6.1.2). Catalysed by alanine-synthesizing transaminase: ACE1OC_15450, ACE1OC_37185.
  (S)-1-Pyrroline-5-carboxylate => L-Proline. L-Proline + NAD+ <=> (S)-1-Pyrroline-5-carboxylate + NADH + H+ (R01248, EC 1.5.1.2). Catalysed by pyrroline-5-carboxylate reductase: proC.
  L-Histidinol => L-Histidine. L-Histidinol + 2 NAD+ + H2O <=> L-Histidine + 2 NADH + 2 H+ (R01158, EC 1.1.1.23). Catalysed by histidinol dehydrogenase: hisD (ACE1OC_29745).

Name of this pathway: Biosynthesis of amino acids - Streptomyces stoeckheimensis
KEGG pathway ssto01230
Class: Pathway map

[Modules complete in this genome]
  Valine/isoleucine biosynthesis, pyruvate => valine / 2-oxobutanoate => isoleucine (M00019)
  Serine biosynthesis, glycerate-3P => serine (M00020)
  Histidine biosynthesis, PRPP => histidine (M00026)
  Ornithine biosynthesis, glutamate => ornithine (M00028)
  Ectoine biosynthesis, aspartate => ectoine (M00033)
  Citrate cycle, first carbon oxidation, oxaloacetate => 2-oxoglutarate (M00010)
  Glycolysis, core module involving three-carbon compounds (M00002)
  Pentose phosphate pathway, non-oxidative phase, fructose-6P => ribose-5P (M00007)
  Proline biosynthesis, glutamate => proline (M00015)
  Lysine biosynthesis, succinyl-DAP pathway, aspartate => lysine (M00016)
  Isoleucine biosynthesis, threonine => 2-oxobutanoate => isoleucine (M00570)
  Leucine biosynthesis, 2-oxoisovalerate => 2-oxoisocaproate (M00432)
